AGORA2 Enterococcus faecalis Com 2: genome-scale metabolic model of Enterococcus faecalis Com 2 (version 2.01)
AGORA2 reconstructs the metabolism of human-associated microbes: drafts from KBase/ModelSEED refined with the DEMETER pipeline (Heinken et al. 2023, PMID 36658342).

The model has 1239 reactions, 1065 metabolites and 803 genes. Metabolites by compartment: cytosol 901, extracellular space 164.

Subsystems (reactions, genes):
- Exchange/demand reaction: 179, 121
- Transport, extracellular: 175, 194
- Glycerophospholipid metabolism: 156, 21
- Fatty acid synthesis: 109, 7
- Nucleotide interconversion: 70, 35
- Cell wall biosynthesis: 64, 30
- Glycolysis/gluconeogenesis: 30, 37
- Ubiquinone and other terpenoid-quinone biosynthesis: 24, 11
- Pentose phosphate pathway: 23, 20
- Folate metabolism: 22, 15
- Pyrimidine synthesis: 22, 15
- Peptide metabolism: 18, 2
- Pyruvate metabolism: 17, 23
- Pyrimidine catabolism: 16, 12
- Valine, leucine, and isoleucine metabolism: 14, 7
- Arginine and proline metabolism: 14, 17
- Purine catabolism: 12, 12
- Aminosugar metabolism: 12, 17
- Methionine and cysteine metabolism: 12, 17
- Terpenoid backbone biosynthesis: 12, 6
- Vitamin B12 metabolism: 11, 1
- Purine synthesis: 11, 13
- Glycine, serine, alanine, and threonine metabolism: 11, 10
- Reactions with no subsystem: 11, 10
- Phenylalanine metabolism: 11, 11
- Fructose and mannose metabolism: 11, 10
- NAD metabolism: 11, 9
- Starch and sucrose metabolism: 10, 11
- Inositol phosphate metabolism: 9, 6
- CoA synthesis: 9, 10
- Thiamine metabolism: 9, 10
- Galactose metabolism: 8, 13
- Lysine metabolism: 7, 6
- Glutamate metabolism: 7, 8
- Heme synthesis: 7, 1
- Pentose and glucuronate interconversions: 6, 10
- Alanine and aspartate metabolism: 6, 6
- Drug metabolism: 6, 7
- Tyrosine metabolism: 5, 5
- Squalene and cholesterol synthesis: 5, 5
- Vitamin B2 metabolism: 5, 6
- Propanoate metabolism: 4, 4
- Nucleotide salvage pathway: 4, 4
- Glutathione metabolism: 4, 4
- Citric acid cycle: 4, 5
- Cholesterol metabolism: 4, 5
- Urea cycle: 4, 2
- Vitamin B6 metabolism: 3, 5
- Fatty acid oxidation: 3, 5
- Butanoate metabolism: 3, 2
- Plant polysaccharide degradation: 3, 0
- Glyoxylate and dicarboxylate metabolism: 3, 2
- ROS detoxification: 3, 3
- Nucleotide sugar metabolism: 2, 3
- tRNA Charging: 2, 1
- Selenoamino acid metabolism: 2, 2
- Unassigned: 2, 5
- Benzoate degradation: 1, 1
- Aminobenzoate degradation: 1, 1
- Methane metabolism: 1, 3
- Biotin metabolism: 1, 3
- Tetrahydrobiopterin metabolism: 1, 1
- Miscellaneous: 1, 0
- Biosynthesis of siderophore group nonribosomal peptides: 1, 1
- Oxidative phosphorylation: 1, 1
- Lipoate metabolism: 1, 2
- Lipopolysaccharide biosynthesis: 1, 1
- Others: 1, 1
- Sulfur metabolism: 1, 2